blankName (saracardoso/Metabolic_Models): Cholesterol biosynthesis 1 (Bloch pathway)
Organism: Homo sapiens
27 reactions and 21 genes.

1. MAR01440, EC 1.1.1.34
   2 H+ + HMG-CoA + 2 NADPH → (R)-mevalonate + CoA + 2 NADP+  (cytosol)
   Genes: HMGCR
   Evidence: PMID 10698924, 11108725, 12454262, 3745272, 3883347

2. MAR01445, EC 2.7.1.36
   (R)-mevalonate + ATP → (R)-5-phosphomevalonate + ADP + H+  (cytosol)
   Genes: MVK
   Evidence: PMID 1377680, 14730012, 11108725, 11111075, 12121718, 14730012, 17180682, 7904598

3. MAR01448, EC 2.7.4.2
   (R)-5-diphosphomevalonate + ADP ⇌ (R)-5-phosphomevalonate + ATP  (cytosol)
   Genes: PMVK
   Evidence: PMID 16519518, 14729858, 10191291, 11108725, 12121718, 14729858, 17180682, 8663599

4. MAR01454, EC 5.3.3.2
   isopentenyl-pPP → dimethylallyl-PP  (cytosol)
   Genes: IDI1 or IDI2
   Evidence: PMID 8806705, 11108725, 12121718, 17180682, 8806705

5. MAR01465, EC 2.5.1.21
   PPi + presqualene-PP ⇌ 2 farnesyl-PP  (cytosol)
   Genes: FDFT1
   Evidence: PMID 10896663, 11108725, 1527001, 17180682, 7864626, 8509416

6. MAR01467, EC 2.5.1.21
   H+ + NADPH + presqualene-PP → NADP+ + PPi + squalene  (cytosol)
   Genes: FDFT1
   Evidence: PMID 10896663, 10449533, 1527001, 7864626, 8509416

7. MAR01470, EC 1.14.13.132
   H+ + NADPH + O2 + squalene → H2O + NADP+ + squalene 2,3-oxide  (cytosol)
   Genes: SQLE
   Evidence: PMID 10666321, 10484604, 10666321, 11108725, 7946524, 8993542

8. MAR01473, EC 5.4.99.7
   squalene 2,3-oxide → lanosterol  (cytosol)
   Genes: LSS
   Evidence: PMID 8593458, 5918048, 10484604, 11108725, 7639730, 7946524, 8993542

9. MAR01477, EC 1.14.13.70
   H+ + lanosterol + NADPH + O2 → 4,4-dimethyl-14alpha-hydroxymethyl-5alpha-cholesta-8,24-dien-3beta-ol + H2O + NADP+  (cytosol)
   Genes: CYP51A1

10. MAR01478, EC 1.14.13.70
   4,4-dimethyl-14alpha-hydroxymethyl-5alpha-cholesta-8,24-dien-3beta-ol + H+ + NADPH + O2 → 4,4-dimethyl-14alpha-formyl-5alpha-cholesta-8,24-dien-3beta-ol + 2 H2O + NADP+  (cytosol)
   Genes: CYP51A1

11. MAR01479, EC 1.14.13.70
   4,4-dimethyl-14alpha-formyl-5alpha-cholesta-8,24-dien-3beta-ol + NADPH + O2 → 4,4-dimethyl-5alpha-cholesta-8,14,24-trien-3beta-ol + formate + H2O + NADP+  (cytosol)
   Genes: CYP51A1
   Evidence: PMID 11111101

12. MAR01484, EC 1.3.1.70
   4,4-dimethyl-5alpha-cholesta-8,14,24-trien-3beta-ol + H+ + NADPH → 14-demethyllanosterol + NADP+  (cytosol)
   Genes: LBR or TM7SF2
   Evidence: PMID 16784888, 11969204, 7946524

13. MAR01490, EC 1.14.13.72
   14-demethyllanosterol + H+ + NADPH + O2 → 4alpha-hydroxymethyl-4beta-methyl-5alpha-cholesta-8,24-dien-3beta-ol + H2O + NADP+  (cytosol)
   Genes: MSMO1 or FAXDC2

14. MAR01493, EC 1.14.13.72
   4alpha-hydroxymethyl-4beta-methyl-5alpha-cholesta-8,24-dien-3beta-ol + H+ + NADPH + O2 → 4alpha-formyl-4beta-methyl-5alpha-cholesta-8,24-dien-3beta-ol + 2 H2O + NADP+  (cytosol)
   Genes: MSMO1 or FAXDC2

15. MAR01494, EC 1.14.13.72
   4alpha-formyl-4beta-methyl-5alpha-cholesta-8,24-dien-3beta-ol + H+ + NADPH + O2 → 4alpha-carboxy-4beta-methyl-5alpha-cholesta-8,24-dien-3beta-ol + H2O + NADP+  (cytosol)
   Genes: MSMO1 or FAXDC2

16. MAR01495, EC 1.1.1.170
   4alpha-carboxy-4beta-methyl-5alpha-cholesta-8,24-dien-3beta-ol + NADP+ → 3-keto-4-methylzymosterol + CO2 + H+ + NADPH  (cytosol)
   Genes: NSDHL or MAGEA2B or MAGEA2
   Evidence: PMID 10369263, 11969204, 12837764, 14506130, 7946524

17. MAR01500, EC 1.1.1.270
   3-keto-4-methylzymosterol + 3 H+ + NADP+ ⇌ 4alpha-methylzymosterol + NADPH  (cytosol)
   Genes: HSD17B7
   Evidence: PMID 11969204, 10544267, 12732193, 12829805

18. MAR01502, EC 1.14.13.72
   4alpha-methylzymosterol + H+ + NADPH + O2 → 4alpha-hydroxymethyl-5alpha-cholesta-8,24-dien-3beta-ol + H2O + NADP+  (cytosol)
   Genes: MSMO1 or FAXDC2

19. MAR01503, EC 1.14.13.72
   4alpha-hydroxymethyl-5alpha-cholesta-8,24-dien-3beta-ol + H+ + NADPH + O2 → 4alpha-formyl-5alpha-cholesta-8,24-dien-3beta-ol + 2 H2O + NADP+  (cytosol)
   Genes: MSMO1 or FAXDC2

20. MAR01504, EC 1.14.13.72
   4alpha-formyl-5alpha-cholesta-8,24-dien-3beta-ol + H+ + NADPH + O2 → 4alpha-carboxy-5alpha-cholesta-8,24-dien-3beta-ol + H2O + NADP+  (cytosol)
   Genes: MSMO1 or FAXDC2

21. MAR01505, EC 1.1.1.170
   4alpha-carboxy-5alpha-cholesta-8,24-dien-3beta-ol + NADP+ → 5alpha-cholesta-8,24-dien-3-one + CO2 + H+ + NADPH  (cytosol)
   Genes: NSDHL
   Evidence: PMID 14506130

22. MAR01509, EC 1.1.1.270
   5alpha-cholesta-8,24-dien-3-one + H+ + NADPH → NADP+ + zymosterol  (cytosol)
   Genes: HSD17B7
   Evidence: PMID 11969204

23. MAR01512, EC 5.3.3.5
   zymosterol → 5alpha-cholesta-7,24-dien-3beta-ol  (cytosol)
   Genes: EBP
   Evidence: PMID 10391218, 10391219, 12133002, 2422166, 7946524

24. MAR01516, EC 1.14.21.6
   5alpha-cholesta-7,24-dien-3beta-ol + H+ + NADPH + O2 → 7-dehydrodesmosterol + 2 H2O + NADP+  (cytosol)
   Genes: SC5D
   Evidence: PMID 12189593, 12812989, 11969204

25. MAR01519, EC 1.3.1.21
   7-dehydrodesmosterol + H+ + NADPH → desmosterol + NADP+  (cytosol)
   Genes: DHCR7
   Evidence: PMID 9465114, 15670717, 9465114, 11111101

26. MAR01526, EC 1.3.1.72
   desmosterol + H+ + NADPH → cholesterol + NADP+  (cytosol)
   Genes: DHCR24
   Evidence: PMID 11519011, 15670717, 7946524, 9465114

27. MAR01496, EC 1.1.1.170
   4alpha-carboxy-4beta-methyl-5alpha-cholesta-8,24-dien-3beta-ol + NAD+ → 3-keto-4-methylzymosterol + CO2 + H+ + NADH  (cytosol)
   Genes: NSDHL
   Evidence: PMID 14506130, 10369263, 11969204, 12837764, 14506130, 7946524